A KEGG organism pathway
Organism: Campylobacter coli OR12 (Prokaryotes > Bacteria > Campylobacterota > Campylobacter)
Projected from a reference pathway through KEGG orthologs, so not all of it need apply to this organism.

Reaction sequence 1
1. ADP => dADP. dADP + Thioredoxin disulfide + H2O <=> Thioredoxin + ADP (R02017, EC 1.17.4.1). Catalysed by ribonucleoside-diphosphate reductase alpha chain: nrdA (ATE51_00046); ribonucleoside-diphosphate reductase beta chain: nrdB (ATE51_03886).
2. dADP <=> dATP. ATP + dADP <=> ADP + dATP (R01137, EC 2.7.4.6). Catalysed by nucleoside-diphosphate kinase: ndk (ATE51_03548).
3. New starting compound: GDP => dGDP. dGDP + Thioredoxin disulfide + H2O <=> GDP + Thioredoxin (R02019, EC 1.17.4.1). Catalysed by ribonucleoside-diphosphate reductase alpha chain: nrdA; ribonucleoside-diphosphate reductase beta chain: nrdB.
4. dGDP <=> dGTP. ATP + dGDP <=> ADP + dGTP (R01857, EC 2.7.4.6). Catalysed by nucleoside-diphosphate kinase: ndk.
5. New starting compound: CDP => dCDP. dCDP + Thioredoxin disulfide + H2O <=> Thioredoxin + CDP (R02024, EC 1.17.4.1). Catalysed by ribonucleoside-diphosphate reductase alpha chain: nrdA; ribonucleoside-diphosphate reductase beta chain: nrdB.
6. dCDP <=> dCTP. ATP + dCDP <=> ADP + dCTP (R02326, EC 2.7.4.6). Catalysed by nucleoside-diphosphate kinase: ndk.
7. New starting compound: UDP <=> dUDP. dUDP + Thioredoxin disulfide + H2O <=> Thioredoxin + UDP (R02018, EC 1.17.4.1). Catalysed by ribonucleoside-diphosphate reductase alpha chain: nrdA; ribonucleoside-diphosphate reductase beta chain: nrdB.
8. dUDP <=> dUTP. ATP + dUDP <=> ADP + dUTP (R02331, EC 2.7.4.6). Catalysed by nucleoside-diphosphate kinase: ndk.

Reaction sequence 2
1. IMP => Xanthosine 5'-phosphate. IMP + NAD+ + H2O <=> Xanthosine 5'-phosphate + NADH + H+ (R01130, EC 1.1.1.205). Catalysed by IMP dehydrogenase: guaB (ATE51_01492).
2. Xanthosine 5'-phosphate => GMP. ATP + Xanthosine 5'-phosphate + Ammonia <=> AMP + Diphosphate + GMP (R01230, EC 6.3.5.2). Catalysed by GMP synthase (glutamine-hydrolysing): guaA (ATE51_01088). Alternatively: ATP + Xanthosine 5'-phosphate + L-Glutamine + H2O <=> AMP + Diphosphate + GMP + L-Glutamate (R01231, EC 6.3.5.2). Catalysed by GMP synthase (glutamine-hydrolysing): guaA.
3. GMP <=> GDP. ATP + GMP <=> ADP + GDP (R00332, EC 2.7.4.8). Catalysed by guanylate kinase: gmk (ATE51_01252).
4. GDP <=> GTP. ATP + GDP <=> ADP + GTP (R00330, EC 2.7.4.6). Catalysed by nucleoside-diphosphate kinase: ndk.

Reaction sequence 3
1. UMP <=> UDP. ATP + UMP <=> ADP + UDP (R00158, EC 2.7.4.22). Catalysed by uridylate kinase: pyrH (ATE51_02418).
2. UDP <=> UTP. ATP + UDP <=> ADP + UTP (R00156, EC 2.7.4.6). Catalysed by nucleoside-diphosphate kinase: ndk.
3. UTP => CTP. ATP + UTP + Ammonia <=> ADP + Orthophosphate + CTP (R00571, EC 6.3.4.2). Catalysed by CTP synthase: pyrG (ATE51_00052). Alternatively: ATP + UTP + L-Glutamine + H2O <=> ADP + Orthophosphate + CTP + L-Glutamate (R00573, EC 6.3.4.2). Catalysed by CTP synthase: pyrG.
4. CTP <=> CDP. ATP + CDP <=> ADP + CTP (R00570, EC 2.7.4.6). Catalysed by nucleoside-diphosphate kinase: ndk.

Reaction sequence 4
1. IMP => N6-(1,2-Dicarboxyethyl)-AMP. GTP + IMP + L-Aspartate <=> GDP + Orthophosphate + N6-(1,2-Dicarboxyethyl)-AMP (R01135, EC 6.3.4.4). Catalysed by adenylosuccinate synthase: purA (ATE51_00572).
2. N6-(1,2-Dicarboxyethyl)-AMP => AMP. N6-(1,2-Dicarboxyethyl)-AMP <=> Fumarate + AMP (R01083, EC 4.3.2.2). Catalysed by adenylosuccinate lyase: purB (ATE51_00044).
3. AMP <=> ADP. ATP + AMP <=> 2 ADP (R00127, EC 2.7.4.3). Catalysed by adenylate kinase: adk (ATE51_02314).
4. ADP <=> ATP. ATP + NDP <=> ADP + Nucleoside triphosphate (R00331, EC 2.7.4.6). Catalysed by nucleoside-diphosphate kinase: ndk.

Reaction sequence 5 (genes listed for only part of it)
1. UDP <=> dUDP. Reaction R02018 (nrdA, nrdB), as in step 7 of reaction sequence 1.
2. dUDP <=> dUTP. Reaction R02331 (ndk), as in step 8 of reaction sequence 1.
3. dUTP => dUMP. Reaction R02100. No gene is listed for this step.
4. dUMP => dTMP. 5,10-Methylenetetrahydrofolate + dUMP + NADPH + H+ <=> Tetrahydrofolate + dTMP + NADP+ (R06613, EC 2.1.1.148). Catalysed by thymidylate synthase (FAD): thyX (ATE51_00050).
5. dTMP => dTDP. ATP + dTMP <=> ADP + dTDP (R02094, EC 2.7.4.9). Catalysed by dTMP kinase: tmk_1 (ATE51_02116).
6. dTDP <=> dTTP. ATP + dTDP <=> ADP + dTTP (R02093, EC 2.7.4.6). Catalysed by nucleoside-diphosphate kinase: ndk.

Reaction sequence 6 (genes listed for only part of it)
1. AMP => IMP. Reaction R00181. No gene is listed for this step.
2. IMP => Inosine. IMP + H2O <=> Inosine + Orthophosphate (R01126, EC 3.1.3.5). Catalysed by 5'/3'-nucleotidase: surE (ATE51_03632).
3. From the substrate of step 1: AMP => Adenosine. AMP + H2O <=> Adenosine + Orthophosphate (R00183, EC 3.1.3.5). Catalysed by 5'/3'-nucleotidase: surE.
4. Adenosine => Inosine. Adenosine + H2O <=> Inosine + Ammonia (R01560, EC 3.5.4.4). Catalysed by purine-nucleoside/S-methyl-5'-thioadenosine phosphorylase / adenosine deaminase: yfiH (ATE51_01168).
5. Inosine <=> Hypoxanthine. Inosine + Orthophosphate <=> Hypoxanthine + alpha-D-Ribose 1-phosphate (R01863, EC 2.4.2.1). Catalysed by purine-nucleoside/S-methyl-5'-thioadenosine phosphorylase / adenosine deaminase: yfiH.
6. Hypoxanthine => Xanthine. Reaction R01768 or R01769. No gene is listed for this step.
7. Xanthine => Urate. Reaction R02103 or R02107. No gene is listed for this step.

Reaction sequence 7 (genes listed for only part of it)
1. GMP => Guanosine. GMP + H2O <=> Guanosine + Orthophosphate (R01227, EC 3.1.3.5). Catalysed by 5'/3'-nucleotidase: surE.
2. Guanosine <=> Guanine. Guanosine + Orthophosphate <=> Guanine + alpha-D-Ribose 1-phosphate (R02147, EC 2.4.2.1). Catalysed by purine-nucleoside/S-methyl-5'-thioadenosine phosphorylase / adenosine deaminase: yfiH.
3. Guanine => Xanthine. Reaction R01676. No gene is listed for this step.
4. Xanthine => Urate. Reaction R02103 or R02107. No gene is listed for this step.

Further reactions
- Adenine <=> AMP. AMP + Diphosphate <=> Adenine + 5-Phospho-alpha-D-ribose 1-diphosphate (R00190, EC 2.4.2.7). Catalysed by adenine phosphoribosyltransferase: apt (ATE51_01696).
- dGMP => Deoxyguanosine. dGMP + H2O <=> Deoxyguanosine + Orthophosphate (R01968, EC 3.1.3.5). Catalysed by 5'/3'-nucleotidase: surE.
- Guanine => GMP. GMP + Diphosphate <=> Guanine + 5-Phospho-alpha-D-ribose 1-diphosphate (R01229, EC 2.4.2.22). Catalysed by xanthine phosphoribosyltransferase: ATE51_00822.
- dGMP <=> dGDP. ATP + dGMP <=> ADP + dGDP (R02090, EC 2.7.4.8). Catalysed by guanylate kinase: gmk.
- Uracil => UMP. UMP + Diphosphate <=> Uracil + 5-Phospho-alpha-D-ribose 1-diphosphate (R00966, EC 2.4.2.9). Catalysed by uracil phosphoribosyltransferase: upp (ATE51_00992).
- UMP => Uridine. UMP + H2O <=> Uridine + Orthophosphate (R00963, EC 3.1.3.5). Catalysed by 5'/3'-nucleotidase: surE.
- CMP => Cytidine. CMP + H2O <=> Cytidine + Orthophosphate (R00511, EC 3.1.3.5). Catalysed by 5'/3'-nucleotidase: surE.
- dUMP => dUDP. ATP + dUMP <=> ADP + dUDP (R02098, EC 2.7.4.9). Catalysed by dTMP kinase: tmk_1.
- dUMP => Deoxyuridine. dUMP + H2O <=> Deoxyuridine + Orthophosphate (R02102, EC 3.1.3.5). Catalysed by 5'/3'-nucleotidase: surE.
- Deoxyuridine => dUMP. ATP + Deoxyuridine <=> ADP + dUMP (R02099, EC 2.7.1.21). Catalysed by thymidine kinase: tdk_1 (ATE51_02468), tdk_2 (ATE51_02894).
- dCMP => Deoxycytidine. dCMP + H2O <=> Deoxycytidine + Orthophosphate (R01664, EC 3.1.3.5). Catalysed by 5'/3'-nucleotidase: surE.
- dCTP => dUTP. dCTP + H2O <=> dUTP + Ammonia (R02325, EC 3.5.4.13). Catalysed by dCTP deaminase: dcd (ATE51_00980).
- dTMP => Thymidine. dTMP + H2O <=> Thymidine + Orthophosphate (R01569, EC 3.1.3.5). Catalysed by 5'/3'-nucleotidase: surE.
- Thymidine => dTMP. ATP + Thymidine <=> ADP + dTMP (R01567, EC 2.7.1.21). Catalysed by thymidine kinase: tdk_1, tdk_2.
- dTTP => dTMP. dTTP + H2O <=> dTMP + Diphosphate (R11323, EC 3.6.1.-). Catalysed by nucleoside triphosphate pyrophosphatase: maf (ATE51_03188).
- Adenosine <=> Adenine. Adenosine + Orthophosphate <=> Adenine + alpha-D-Ribose 1-phosphate (R01561, EC 2.4.2.1). Catalysed by purine-nucleoside/S-methyl-5'-thioadenosine phosphorylase / adenosine deaminase: yfiH.
- Xanthine => Xanthosine 5'-phosphate. Xanthosine 5'-phosphate + Diphosphate <=> Xanthine + 5-Phospho-alpha-D-ribose 1-diphosphate (R02142, EC 2.4.2.22). Catalysed by xanthine phosphoribosyltransferase: ATE51_00822.
- Xanthosine 5'-phosphate => Xanthosine. Xanthosine 5'-phosphate + H2O <=> Xanthosine + Orthophosphate (R02719, EC 3.1.3.5). Catalysed by 5'/3'-nucleotidase: surE.
- UTP => UMP. UTP + H2O <=> UMP + Diphosphate (R00662, EC 3.6.1.-). Catalysed by nucleoside triphosphate pyrophosphatase: maf.
- CTP => CMP. CTP + H2O <=> CMP + Diphosphate (R00515, EC 3.6.1.-). Catalysed by nucleoside triphosphate pyrophosphatase: maf.
- XTP => Xanthosine 5'-phosphate. XTP + H2O <=> Xanthosine 5'-phosphate + Diphosphate (R02720, EC 3.6.1.66). Catalysed by XTP/dITP diphosphohydrolase: ATE51_00814.
- dIDP <=> dITP. ATP + dIDP <=> ADP + dITP (R03530, EC 2.7.4.6). Catalysed by nucleoside-diphosphate kinase: ndk.
- dITP => 2'-Deoxyinosine 5'-phosphate. dITP + H2O <=> 2'-Deoxyinosine 5'-phosphate + Diphosphate (R03531, EC 3.6.1.66). Catalysed by XTP/dITP diphosphohydrolase: ATE51_00814.
- 2'-Deoxyinosine 5'-phosphate => Deoxyinosine. 2'-Deoxyinosine 5'-phosphate + H2O <=> Deoxyinosine + Orthophosphate (R12958, EC 3.1.3.5). Catalysed by 5'/3'-nucleotidase: surE.
- IDP <=> ITP. ATP + IDP <=> ADP + ITP (R00722, EC 2.7.4.6). Catalysed by nucleoside-diphosphate kinase: ndk.
- dAMP <=> dADP. ATP + dAMP <=> ADP + dADP (R01547, EC 2.7.4.3). Catalysed by adenylate kinase: adk.
- dAMP => Deoxyadenosine. dAMP + H2O <=> Deoxyadenosine + Orthophosphate (R02088, EC 3.1.3.5). Catalysed by 5'/3'-nucleotidase: surE.

The pathway described above: Nucleotide metabolism - Campylobacter coli OR12
KEGG pathway ccoo01232
Class: Pathway map

Modules complete in this genome
- Adenine ribonucleotide biosynthesis, IMP => ADP,ATP (M00049)
- Guanine ribonucleotide biosynthesis, IMP => GDP,GTP (M00050)
- Pyrimidine ribonucleotide biosynthesis, UMP => UDP/UTP,CDP/CTP (M00052)
- Deoxyribonucleotide biosynthesis, ADP/GDP/CDP/UDP => dATP/dGTP/dCTP/dUTP (M00053)
